Butanoate metabolism in Staphylococcus aureus M0363
Subsystem of AGORA2 Staphylococcus aureus M0363, a genome-scale metabolic model of Staphylococcus aureus M0363, version 2.01. It holds 5 reactions and 5 genes.

- (S)-2-Acetolactate + H+ → (R)-Acetoin + CO2 in the cytosol. acetolactate decarboxylase (EC 4.1.1.5), encoded by UGY_RS16500 or UGY_RS14585. MetaNetX MNXR79588.
- (R)-Acetoin + CoA + NAD+ ⇌ Acetaldehyde + Acetyl-CoA + H+ + NADH in the cytosol. acetoin dehydrogenase complex (EC 2.3.1.190), no gene assigned. MetaNetX MNXR9077.
- R R 2 3 Butanediol + NAD+ ⇌ (R)-Acetoin + H+ + NADH in the cytosol. R R butanediol dehydrogenase (EC 1.1.1.4), encoded by UGY_RS04145. MetaNetX MNXR79587.
- crotonoyl-CoA(4-) + H+ + NADH ⇌ Butanoyl-CoA + NAD+ in the cytosol. acyl-CoA dehydrogenase (butanoyl-CoA) (EC 1.3.8.1), encoded by UGY_RS14955 or UGY_RS04385. MetaNetX MNXR410.
- H+ + trans-Hex-2-enoyl-CoA + NADH ⇌ Hexanoyl-CoA (n-C6:0CoA) + NAD+ in the cytosol. acyl-CoA dehydrogenase (hexanoyl-CoA) (EC 1.3.8.1), encoded by UGY_RS14955 or UGY_RS04385. MetaNetX MNXR413.